One subsystem of ZS_bin_23_pep (JianfengLiu1/Biohydrogen_GEMs_iMeta), a genome-scale metabolic model of an organism or community that the file does not name: 18 reactions and 17 genes.
The model file names no subsystems; reactions are grouped by the subsystem or pathway that their identifiers have in BiGG, VMH, KEGG or MetaCyc, so a group may be only a fragment of its pathway.

1. Glucose 6 phosphate isomerase, EC 5.3.1.9
   Beta D glucose 6 phosphate <=> D-Fructose 6-phosphate  (cytosol)
   Genes: ZS_bin_23_GM001418
   KEGG R03321; MetaNetX MNXR99910

2. Glucose-6-phosphate isomerase, EC 5.3.1.9
   D-Glucose 6-phosphate <=> D-Fructose 6-phosphate  (cytosol)
   Genes: ZS_bin_23_GM001418
   MetaNetX MNXR102535

3. Glucose-6-phosphateisomerase,glycosome
   Alpha-D-glucose 6 phosphate <=> D-Fructose 6-phosphate  (cytosol)
   Genes: ZS_bin_23_GM001418

4. Aldose 1-epimerase (glucose)
   D-Glucose (glc__bD_c) <=> D-Glucose (glc__D_c)  (cytosol)
   Genes: ZS_bin_23_GM000194
   MetaNetX MNXR138465

5. GalMr_2
   Alpha D-glucose <=> D-Glucose  (cytosol)
   Genes: ZS_bin_23_GM001056

6. Hexokinase (D-glucose:ATP), EC 2.7.1.1, 2.7.1.2
   ATP + D-Glucose => ADP + D-Glucose 6-phosphate + H+  (cytosol)
   Genes: ZS_bin_23_GM000009 or ZS_bin_23_GM000664 or ZS_bin_23_GM001299
   Rhea 17825, 17826; KEGG R00299; MetaNetX MNXR100612

7. Glucose-1-phosphate adenylyltransferase, EC 2.7.7.27
   ATP + D-Glucose 1-phosphate + H+ => ADPglucose + Diphosphate  (cytosol)
   Genes: ZS_bin_23_GM000041
   Rhea 12120, 12121; KEGG R00948; MetaNetX MNXR100243

8. Glucokinase/hexokinase (glc-A)
   ATP + Alpha D-glucose => ADP + Alpha-D-glucose 6 phosphate + H+  (cytosol)
   Genes: ZS_bin_23_GM000664

9. Phosphoglucomutase, EC 5.4.2.2, 5.4.2.5
   D-Glucose 1-phosphate <=> Alpha-D-glucose 6 phosphate  (cytosol)
   Genes: ZS_bin_23_GM000301 or ZS_bin_23_GM000585
   Rhea 23536, 23537; KEGG R00959; MetaNetX MNXR102528

10. Phosphoenolpyruvate carboxykinase (GTP), EC 4.1.1.32
   GTP + Oxaloacetate => CO2 + GDP + Phosphoenolpyruvate  (cytosol)
   Genes: ZS_bin_23_GM000953
   Rhea 10388, 10389; KEGG R00431; MetaNetX MNXR102487

11. Phosphoglycerate mutase, EC 5.4.2.1, 5.4.2.11, 5.4.2.12
   D-Glycerate 2-phosphate <=> 3-Phospho-D-glycerate  (cytosol)
   Genes: ZS_bin_23_GM000551
   Rhea 15901, 15902; KEGG R01518; MetaNetX MNXR102547

12. Phosphoglycerate kinase, EC 2.7.2.3
   3-Phospho-D-glycerate + ATP <=> 3-Phospho-D-glyceroyl phosphate + ADP  (cytosol)
   Genes: ZS_bin_23_GM000549
   Rhea 14801, 14802; KEGG R01512; MetaNetX MNXR102538

13. Glyceraldehyde-3-phosphate dehydrogenase, EC 1.2.1.12, 1.2.1.59
   Glyceraldehyde 3-phosphate + NAD+ + Phosphate <=> 3-Phospho-D-glyceroyl phosphate + H+ + NADH  (cytosol)
   Genes: ZS_bin_23_GM001184
   Rhea 10300, 10301; KEGG R01061; MetaNetX MNXR100040

14. Glyceraldehyde-3-phosphate dehydrogenase (NAD(P)+) (phosphorylating), EC 1.2.1.13, 1.2.1.59
   3-Phospho-D-glyceroyl phosphate + H+ + NADPH => Glyceraldehyde 3-phosphate + NADP+ + Phosphate  (cytosol)
   Genes: ZS_bin_23_GM001184
   Rhea 10296, 10297; KEGG R01063; MetaNetX MNXR100041

15. Triose-phosphate isomerase, EC 5.3.1.1
   Dihydroxyacetone phosphate <=> Glyceraldehyde 3-phosphate  (cytosol)
   Genes: ZS_bin_23_GM000549 or ZS_bin_23_GM000550
   Rhea 18585, 18586; KEGG R01015; MetaNetX MNXR104918

16. Pyruvate-ferredoxin oxidoreductase, EC 1.2.7.1, 1.2.7.11
   CoA + 2 Oxidized ferredoxin + Pyruvate => Acetyl-CoA + CO2 + 2 Reduced ferredoxin + H+  (cytosol)
   Genes: ZS_bin_23_GM000118 and ZS_bin_23_GM001409
   KEGG R01196; MetaNetX MNXR103066

17. 1,4-alpha-glucan branching enzyme (glycogen -> bglycogen), EC 2.4.1.18
   Glycogen C6H10O5 => Branching glycogen  (cytosol)
   Genes: ZS_bin_23_GM000880
   MetaNetX MNXR100155

18. Glycogen debranching enzyme (bglycogen -> glycogen), EC 2.4.1.18
   Branching glycogen => Glycogen C6H10O5  (cytosol)
   MetaNetX MNXR100155

Subsystem: Glycolysis / Gluconeogenesis